Vitamin B2 metabolism in Acinetobacter baumannii NIPH 329
Subsystem of AGORA2 Acinetobacter baumannii NIPH 329, a genome-scale metabolic model of Acinetobacter baumannii NIPH 329, version 2.01. It holds 13 reactions and 13 genes.

1. 3,4-Dihydroxy-2-butanone-4-phosphate synthase, EC 4.1.99.12
   D-ribulose 5-phosphate(2-) → 3,4-dihydroxy-2-butanone 4-phosphate + Formate + proton  (cytosol)
   Genes: 1217632.3."2806_6.peg or 1217632.3.93_6".peg
   MetaNetX MNXR26412

2. riboflavin synthase, EC 2.5.1.9
   4-(1-D-Ribitylamino)-5-aminouracil + 3,4-dihydroxy-2-butanone 4-phosphate → 6,7-Dimethyl-8-(1-D-ribityl)lumazine + 2 Water + hydrogenphosphate  (cytosol)
   Genes: 1217632.3.92_8.peg
   MetaNetX MNXR82301

3. riboflavin synthase, EC 2.5.1.9
   2 6,7-Dimethyl-8-(1-D-ribityl)lumazine → 4-(1-D-Ribitylamino)-5-aminouracil + Riboflavin  (cytosol)
   Genes: 1217632.3.3352_10.peg
   MetaNetX MNXR84099

4. Riboflavin Kinase, EC 2.7.1.26
   ATP + Riboflavin → ADP + FMN + proton  (cytosol)
   Genes: 1217632.3.3535_17_19.peg
   KEGG R00549; MetaNetX MNXR103429

5. FMN Adenylyltransferase, EC 2.7.7.2
   ATP + FMN + proton → Flavin adenine dinucleotide oxidized + Diphosphate  (cytosol)
   Genes: 1217632.3.3535_17_19.peg
   Rhea 17240; KEGG R00161; MetaNetX MNXR95501

6. FMN reductase, EC 1.5.1.29
   FMN + proton + Nicotinamide adenine dinucleotide - reduced → Reduced FMN + Nicotinamide adenine dinucleotide  (cytosol)
   Genes: F919_RS05155
   MetaNetX MNXR69003

7. diaminohydroxyphosphoribosylaminopryrimidine deaminase (25drapp), EC 3.5.4.26
   2,5-Diamino-6-(ribosylamino)-4-(3H)-pyrimidinone 5-phosphate + Water + proton → 5-Amino-6-(5-phosphoribosylamino)uracil + Ammonium  (cytosol)
   Genes: 1217632.3.3354_2_5.peg

8. 5-amino-6-(5-phosphoribosylamino)uracil reductase, EC 1.1.1.193
   5-Amino-6-(5-phosphoribosylamino)uracil + proton + Nicotinamide adenine dinucleotide phosphate - reduced → 5-Amino-6-(5-phosphoribitylamino)uracil + Nicotinamide adenine dinucleotide phosphate  (cytosol)
   Genes: 1217632.3.3354_2_5.peg
   MetaNetX MNXR745

9. pyrimidine phosphatase, EC 3.1.3.-
   5-Amino-6-(5-phosphoribitylamino)uracil + Water → 4-(1-D-Ribitylamino)-5-aminouracil + hydrogenphosphate  (cytosol)
   MetaNetX MNXR4352

10. GTP cyclohydrolase II, EC 3.5.4.25
   GTP + 3 Water → 2,5-Diamino-6-hydroxy-4-(5-phosphoribosylamino)-pyrimidine + Formate + 2 proton + Diphosphate  (cytosol)
   Genes: 1217632.3."2982.peg or 1217632.3.378.peg or 1217632.3.93_6".peg
   MetaNetX MNXR2835

11. diaminohydroxyphosphoribosylaminopyrimidine deaminase, EC 3.5.4.26
   2,5-Diamino-6-hydroxy-4-(5-phosphoribosylamino)-pyrimidine + Water + proton → 5-Amino-6-(5-phosphoribosylamino)uracil + Ammonium  (cytosol)
   Genes: F919_RS20965 and F919_RS20965
   MetaNetX MNXR82287

12. GTP diphosphokinase, EC 2.7.6.5
   ATP + GTP → AMP + Guanosine 3-diphosphate 5-triphosphate + proton  (cytosol)
   Genes: F919_RS19180 or F919_RS05825
   MetaNetX MNXR69192

13. 5-Nucleotidase (dTMP), EC 3.1.3.35, 3.1.3.5, 3.1.3.89
   Water + NMN → hydrogenphosphate + N-Ribosylnicotinamide  (cytosol)
   Genes: F919_RS13105
   MetaNetX MNXR15016

Genes: 1217632.3.3354_2_5.peg, 1217632.3."2806_6.peg, 1217632.3.93_6".peg, F919_RS20965, 1217632.3.3535_17_19.peg, F919_RS05155, 1217632.3."2982.peg, 1217632.3.378.peg, F919_RS19180, F919_RS05825, F919_RS13105, 1217632.3.92_8.peg, 1217632.3.3352_10.peg